Cell Envelope Biosynthesis in an organism or community that the file does not name
Subsystem of NL_bin_6_pep (JianfengLiu1/Biohydrogen_GEMs_iMeta), a genome-scale metabolic model of an organism or community that the file does not name. It holds 39 reactions and 15 genes.
The model file names no subsystems; reactions are grouped by the subsystem or pathway that their identifiers have in BiGG, VMH, KEGG or MetaCyc, so a group may be only a fragment of its pathway.

1. D-alanine-D-alanine ligase (reversible) (ALAALAr), EC 6.3.2.4
   2 D-Alanine + ATP <=> ADP + D-Alanyl-D-alanine + H+ + Phosphate  (cytosol)
   Genes: NL_bin_6_GM000296

2. UDP-N-acetylmuramoyl-L-alanyl-D-glutamyl-meso-2,6-diaminopimeloyl-D-alanyl-D-alanine synthetase (UGMDDS), EC 6.3.2.10
   D-Alanyl-D-alanine + ATP + UDP-N-acetylmuramoyl-L-alanyl-D-gamma-glutamyl-meso-2,6-diaminopimelate => ADP + H+ + Phosphate + UDP-N-acetylmuramoyl-L-alanyl-D-glutamyl-meso-2,6-diaminopimeloyl-D-alanyl-D-alanine  (cytosol)

3. Phospho-N-acetylmuramoyl-pentapeptide-transferase (meso-2,6-diaminopimelate) (PAPPT3), EC 2.7.8.13
   Undecaprenyl phosphate + UDP-N-acetylmuramoyl-L-alanyl-D-glutamyl-meso-2,6-diaminopimeloyl-D-alanyl-D-alanine => Undecaprenyl-diphospho-N-acetylmuramoyl-L-alanyl-D-glutamyl-meso-2,6-diaminopimeloyl-D-alanyl-D-alanine + UMP  (cytosol)

4. UDP-N-acetylglucosamine-N-acetylmuramyl-(pentapeptide)pyrophosphoryl-undecaprenol N-acetylglucosamine transferase (UAGPT3), EC 2.4.1.227
   UDP-N-acetyl-D-glucosamine + Undecaprenyl-diphospho-N-acetylmuramoyl-L-alanyl-D-glutamyl-meso-2,6-diaminopimeloyl-D-alanyl-D-alanine => H+ + Undecaprenyl-diphospho-N-acetylmuramoyl-(N-acetylglucosamine)-L-ala-D-glu-meso-2,6-diaminopimeloyl-D-ala-D-ala + UDP  (cytosol)
   Genes: NL_bin_6_GM000974

5. Fatty-acid-CoA ligase (decanoate transport via vectoral Co-A coupling) (FACOAL100t2pp)
   ATP [cytosol] + CoA [cytosol] + Decanoate (n-C10:0) [periplasm] + H+ [periplasm] => AMP [cytosol] + Decanoyl-CoA (n-C10:0CoA) [cytosol] + H+ [cytosol] + Diphosphate [cytosol]
   Genes: NL_bin_6_GM000682

6. Fatty-acid-CoA thioesterase (decanoate) (FACOAE100), EC 3.1.2.2
   Decanoyl-CoA (n-C10:0CoA) + H2O => CoA + Decanoate (n-C10:0) + H+  (cytosol)

7. Fatty-acid-CoA ligase (dodecanoate transport via vectoral Co-A coupling) (FACOAL120t2pp)
   ATP [cytosol] + CoA [cytosol] + Dodecanoate (n-C12:0) [periplasm] + H+ [periplasm] => AMP [cytosol] + Dodecanoyl-CoA (n-C12:0CoA) [cytosol] + H+ [cytosol] + Diphosphate [cytosol]
   Genes: NL_bin_6_GM000682

8. Fatty-acid-CoA thioesterase (dodecanoate) (FACOAE120), EC 3.1.2.2
   Dodecanoyl-CoA (n-C12:0CoA) + H2O => CoA + Dodecanoate (n-C12:0) + H+  (cytosol)

9. Acyl-[acyl-carrier-protein] synthetase  (n-C12:0) (AACPS7), EC 6.2.1.
   Acyl carrier protein + ATP + Dodecanoate (n-C12:0) => AMP + Dodecanoyl-ACP (n-C12:0ACP) + Diphosphate  (cytosol)
   Genes: NL_bin_6_GM000477

10. Fatty-acid-CoA ligase (tetradecanoate transport via vectoral Co-A coupling) (FACOAL140t2pp)
   ATP [cytosol] + CoA [cytosol] + H+ [periplasm] + Tetradecanoate (n-C14:0) [periplasm] => AMP [cytosol] + H+ [cytosol] + Diphosphate [cytosol] + Tetradecanoyl-CoA (n-C14:0CoA) [cytosol]
   Genes: NL_bin_6_GM000682

11. Fatty-acid-CoA thioesterase (tetradecanoate) (FACOAE140), EC 3.1.2.2
   H2O + Tetradecanoyl-CoA (n-C14:0CoA) => CoA + H+ + Tetradecanoate (n-C14:0)  (cytosol)

12. Fatty-acid-CoA ligase (tetradecenoate transport via vectoral Co-A coupling) (FACOAL141t2pp)
   ATP [cytosol] + CoA [cytosol] + H+ [periplasm] + Tetradecenoate (n-C14:1) [periplasm] => AMP [cytosol] + H+ [cytosol] + Diphosphate [cytosol] + Tetradecenoyl-CoA (n-C14:1CoA) [cytosol]
   Genes: NL_bin_6_GM000682

13. Fatty-acid-CoA ligase (hexadecanoate transport via vectoral Co-A coupling) (FACOAL160t2pp)
   ATP [cytosol] + CoA [cytosol] + H+ [periplasm] + Hexadecanoate (n-C16:0) [periplasm] => AMP [cytosol] + H+ [cytosol] + Palmitoyl-CoA (n-C16:0CoA) [cytosol] + Diphosphate [cytosol]
   Genes: NL_bin_6_GM000682

14. Fatty-acid-CoA thioesterase (hexadecanoate) (FACOAE160), EC 3.1.2.2, 3.1.2.22
   H2O + Palmitoyl-CoA (n-C16:0CoA) => CoA + H+ + Hexadecanoate (n-C16:0)  (cytosol)

15. Fatty-acid-CoA ligase (hexadecenoate transport via vectoral Co-A coupling) (FACOAL161t2pp)
   ATP [cytosol] + CoA [cytosol] + H+ [periplasm] + Hexadecenoate (n-C16:1) [periplasm] => AMP [cytosol] + H+ [cytosol] + Hexadecenoyl-CoA (n-C16:1CoA) [cytosol] + Diphosphate [cytosol]
   Genes: NL_bin_6_GM000682

16. Fatty-acid-CoA thioesterase (hexadecenoate) (FACOAE161)
   H2O + Hexadecenoyl-CoA (n-C16:1CoA) => CoA + H+ + Hexadecenoate (n-C16:1)  (cytosol)

17. Acyl-[acyl-carrier-protein] synthetase  (n-C16:1) (AACPS4)
   Acyl carrier protein + ATP + Hexadecenoate (n-C16:1) => AMP + Cis-hexadec-9-enoyl-[acyl-carrier protein] (n-C16:1) + Diphosphate  (cytosol)
   Genes: NL_bin_6_GM000477

18. Fatty-acid-CoA ligase (octadecanoate transport via vectoral Co-A coupling) (FACOAL180t2pp)
   ATP [cytosol] + CoA [cytosol] + H+ [periplasm] + Octadecanoate (n-C18:0) [periplasm] => AMP [cytosol] + H+ [cytosol] + Diphosphate [cytosol] + Stearoyl-CoA (n-C18:0CoA) [cytosol]
   Genes: NL_bin_6_GM000682

19. Fatty-acid-CoA thioesterase (octadecanoate) (FACOAE180), EC 3.1.2.2
   H2O + Stearoyl-CoA (n-C18:0CoA) => CoA + H+ + Octadecanoate (n-C18:0)  (cytosol)

20. Fatty-acid-CoA ligase (octadecenoate transport via vectoral Co-A coupling) (FACOAL181t2pp)
   ATP [cytosol] + CoA [cytosol] + H+ [periplasm] + Octadecenoate (n-C18:1) [periplasm] => AMP [cytosol] + H+ [cytosol] + Octadecenoyl-CoA (n-C18:1CoA) [cytosol] + Diphosphate [cytosol]
   Genes: NL_bin_6_GM000682

21. Fatty-acid-CoA ligase (hexanoate transport via vectoral Co-A coupling) (FACOAL60t2pp)
   ATP [cytosol] + CoA [cytosol] + H+ [periplasm] + Hexanoate (n-C6:0) [periplasm] => AMP [cytosol] + H+ [cytosol] + Hexanoyl-CoA (n-C6:0CoA) [cytosol] + Diphosphate [cytosol]
   Genes: NL_bin_6_GM000682

22. Fatty-acid-CoA ligase (octanoate transport via vectoral Co-A coupling) (FACOAL80t2pp)
   ATP [cytosol] + CoA [cytosol] + H+ [periplasm] + Octanoate (n-C8:0) [periplasm] => AMP [cytosol] + H+ [cytosol] + Octanoyl-CoA (n-C8:0CoA) [cytosol] + Diphosphate [cytosol]
   Genes: NL_bin_6_GM000682

23. Glucosamine-1-phosphate N-acetyltransferase (G1PACT), EC 2.3.1.157, 2.3.1.4
   Acetyl-CoA + D-Glucosamine 1-phosphate => N-Acetyl-D-glucosamine 1-phosphate + CoA + H+  (cytosol)

24. UTP-glucose-1-phosphate uridylyltransferase (irreversible) (GALUi), EC 2.7.7.64, 2.7.7.9
   D-Glucose 1-phosphate + H+ + UTP => Diphosphate + UDPglucose  (cytosol)
   Genes: NL_bin_6_GM000804

25. Glutamine-fructose-6-phosphate transaminase (GF6PTA), EC 2.6.1.16
   D-Fructose 6-phosphate + L-Glutamine => D-Glucosamine 6-phosphate + L-Glutamate  (cytosol)
   Genes: NL_bin_6_GM001186 or NL_bin_6_GM001467

26. Phosphoglucosamine mutase (PGAMT), EC 5.4.2.10
   D-Glucosamine 1-phosphate <=> D-Glucosamine 6-phosphate  (cytosol)
   Genes: NL_bin_6_GM000276

27. Glutamate racemase (GLUR), EC 5.1.1.3
   D-Glutamate <=> L-Glutamate  (cytosol)
   Genes: NL_bin_6_GM000866

28. UDP-N-acetylglucosamine 1-carboxyvinyltransferase (UAGCVT), EC 2.5.1.7
   Phosphoenolpyruvate + UDP-N-acetyl-D-glucosamine => Phosphate + UDP-N-acetyl-3-O-(1-carboxyvinyl)-D-glucosamine  (cytosol)
   Genes: NL_bin_6_GM000219

29. UDP-N-acetylenolpyruvoylglucosamine reductase (UAPGR), EC 1.3.1.98
   H+ + NADPH + UDP-N-acetyl-3-O-(1-carboxyvinyl)-D-glucosamine => NADP+ + UDP-N-acetylmuramate  (cytosol)
   Genes: NL_bin_6_GM001217

30. UDP-N-acetylmuramoyl-L-alanine synthetase (UAMAS), EC 6.3.2.8
   L-Alanine + ATP + UDP-N-acetylmuramate => ADP + H+ + Phosphate + UDP-N-acetylmuramoyl-L-alanine  (cytosol)
   Genes: NL_bin_6_GM000973

31. UDP-N-acetylmuramoyl-L-alanyl-D-glutamate synthetase (UAMAGS), EC 6.3.2.9
   ATP + D-Glutamate + UDP-N-acetylmuramoyl-L-alanine => ADP + H+ + Phosphate + UDP-N-acetylmuramoyl-L-alanyl-D-glutamate  (cytosol)
   Genes: NL_bin_6_GM000976

32. UDP-N-acetylmuramoyl-L-alanyl-D-glutamyl-meso-2,6-diaminopimelate synthetase (UAAGDS), EC 6.3.2.13
   Meso-2,6-Diaminoheptanedioate + ATP + UDP-N-acetylmuramoyl-L-alanyl-D-glutamate => ADP + H+ + Phosphate + UDP-N-acetylmuramoyl-L-alanyl-D-gamma-glutamyl-meso-2,6-diaminopimelate  (cytosol)

33. Undecaprenyl-diphosphatase (UDCPDP)
   H2O + Undecaprenyl diphosphate => H+ + Phosphate + Undecaprenyl phosphate  (cytosol)
   Genes: NL_bin_6_GM000951

34. Undecaprenyl-diphosphatase (periplasm) (UDCPDPex)
   H2O + Undecaprenyl diphosphate => H+ + Phosphate + Undecaprenyl phosphate  (extracellular space)
   Genes: NL_bin_6_GM000951

35. Acyl-[acyl-carrier-protein] synthetase  (n-C14:1) (AACPS2), EC 6.2.1.20
   Acyl carrier protein + ATP + Tetradecenoate (n-C14:1) => AMP + Diphosphate + Cis-tetradec-7-enoyl-[acyl-carrier protein] (n-C14:1)  (cytosol)
   Genes: NL_bin_6_GM000477

36. Acyl-[acyl-carrier-protein] synthetase  (n-C8:0) (AACPS9), EC 6.2.1.
   Acyl carrier protein + ATP + Octanoate (n-C8:0) => AMP + Octanoyl-ACP (n-C8:0ACP) + Diphosphate  (cytosol)
   Genes: NL_bin_6_GM000477

37. Fatty-acyl-ACP hydrolase (FA80ACPHi), EC 3.1.2.21
   H2O + Octanoyl-ACP (n-C8:0ACP) => Acyl carrier protein + H+ + Octanoate (n-C8:0)  (cytosol)

38. GDP-mannose phyrophosphatase (GDPMNP), EC 3.6.1.-, 3.6.1.21
   GDP-D-mannose + H2O => GMP + 2 H+ + D-Mannose 1-phosphate  (cytosol)

39. Mannose-1-phosphate guanylyltransferase (GDP) (MAN1PT2), EC 2.7.7.22
   GDP + H+ + D-Mannose 1-phosphate => GDP-D-mannose + Phosphate  (cytosol)
   Genes: NL_bin_6_GM000436